Cardiolipin Biosynthesis CL(16:0/17:0/i-17:0/i-18:0) (SMP0664438)

Organism: Rattus norvegicus
Category: Metabolite Pathway / Metabolic
Propagated by homology from SMP0223928

Summary:
Cardiolipin (CL) is an important component of the inner mitochondrial membrane where it constitutes about 20% of the total lipid composition. It is essential for the optimal function of numerous enzymes that are involved in mitochondrial energy metabolism (Wikipedia). Cardiolipin biosynthesis occurs mainly in the mitochondria, but there also exists an alternative synthesis route for CDP-diacylglycerol that takes place in the endoplasmic reticulum. This second route may supplement this pathway. All membrane-localized enzymes are coloured dark green in the image. First, dihydroxyacetone phosphate (or glycerone phosphate) from glycolysis is used by the cytosolic enzyme glycerol-3-phosphate dehydrogenase [NAD(+)] to synthesize sn-glycerol 3-phosphate. Second, the mitochondrial outer membrane enzyme glycerol-3-phosphate acyltransferase esterifies an acyl-group to the sn-1 position of sn-glycerol 3-phosphate to form 1-acyl-sn-glycerol 3-phosphate (lysophosphatidic acid or LPA). Third, the enzyme 1-acyl-sn-glycerol-3-phosphate acyltransferase converts LPA into phosphatidic acid (PA or 1,2-diacyl-sn-glycerol 3-phosphate) by esterifying an acyl-group to the sn-2 position of the glycerol backbone. PA is then transferred to the inner mitochondrial membrane to continue cardiolipin synthesis. Fourth, magnesium-dependent phosphatidate cytidylyltransferase catalyzes the conversion of PA into CDP-diacylglycerol. Fifth, CDP-diacylglycerol--glycerol-3-phosphate 3-phosphatidyltransferase synthesizes phosphatidylglycerophosphate (PGP). Sixth, phosphatidylglycerophosphatase and protein-tyrosine phosphatase dephosphorylates PGP to form phosphatidylglycerol (PG). Last, cardiolipin synthase catalyzes the synthesis of cardiolipin by transferring a phosphatidyl group from a second CDP-diacylglycerol to PG. It requires a divalent metal cation cofactor.

References:
PMID 15057822, PMID 22673903, PMID 15489334, PMID 15632090